One subsystem of blankName (saracardoso/Metabolic_Models), a genome-scale metabolic model of Homo sapiens: 37 reactions and 37 genes.

reaction | equation | compartment | EC | gene rule | PMID
MAR03822 | 1-pyrroline-5-carboxylate + 2 H2O + NAD+ -> glutamate + H+ + NADH | mitochondria | 1.5.1.12 | ALDH4A1 | - Closed in the default model.
MAR03802 | AKG + 2 H+ + NADH + NH3 <-> glutamate + H2O + NAD+ | mitochondria | 1.4.1.3 | GLUD1 or GLUD2 | 11254391, 3377777
MAR03827 | AKG + aspartate <-> glutamate + OAA | mitochondria | 2.6.1.1 | GOT2 | 3207426, 7499788, 7719646
MAR04109 | AKG + alanine <-> glutamate + pyruvate | mitochondria | 2.6.1.2 | GPT2 | 15663181, 2088925, 454616
MAR04693 | 4-aminobutyrate + AKG <-> glutamate + succinate semialdehyde | mitochondria | 2.6.1.19 | ABAT | -
MAR04287 | H2O + NADP+ + succinate semialdehyde -> 2 H+ + NADPH + succinate | mitochondria | 1.2.1.16 | LDHA | 4066712, 7814412
MAR04285 | H2O + NAD+ + succinate semialdehyde -> 2 H+ + NADH + succinate | mitochondria | 1.2.1.24, 1.2.1.16 | ALDH5A1 or KIAA0319 | 3190233, 656447, 7616245, 7814412 Closed in the default model.
Formation of 4-Hydroxy-Butyrate | H+ + NADH + succinate semialdehyde -> NAD+ + 4-Hydroxy-Butyrate | mitochondria | 2.3.1.9 | - | 9553943, 3126356
MAR04197 | glutamine + pyruvate -> 2-oxoglutaramate + alanine | mitochondria | 2.6.1.15, 2.6.1.63 | AADAT or KYAT3 | 12850267, 1296212, 3003500, 4762917, 4797019, 4822504, 5059882
MAR04115 | 2-oxoglutaramate + H2O -> AKG + H+ + NH3 | mitochondria | 3.5.1.3 | NIT2 | 3003502, 319948, 4436326, 5114531, 894284
MAR03804 | AKG + 2 H+ + NADPH + NH3 -> glutamate + H2O + NADP+ | mitochondria | 1.4.1.3 | GLUD1 or GLUD2 | 11254391, 3377777 Closed in the default model.
MAR03865 | 3-sulfinoalanine + AKG + H+ -> 3-sulfinylpyruvic acid + glutamate | mitochondria | 2.6.1.1, 2.6.1.7 | GOT2 | -
MAR06780 | AKG + tyrosine -> 4-hydroxyphenylpyruvate + glutamate | mitochondria | 2.6.1.5, 2.6.1.57, 2.6.1.1 | GOT2 or TAT | -
MAR03862 | asparagine + H2O -> aspartate + H+ + NH3 | mitochondria | 3.4.19.5 | ASRGL1 or ASPG | - Closed in the default model.
MAR08626 | acetyl-CoA + aspartate -> CoA + H+ + N-acetyl-L-aspartate | mitochondria | - | ASPNAT | - Closed in the default model.
MAR03870 | GSSG + H+ + NADPH -> 2 GSH + NADP+ | mitochondria | 1.8.1.7 | GSR | 10708558, 10781871, 1154381, 12821209, 237922, 3003504, 31912, 4380255, 6170346, 8981046, 9621574
MAR03873 | 2 ATP + CO2 + H2O + NH3 -> 2 ADP + carbamoyl-phosphate + 2 H+ + Pi | mitochondria | 6.3.4.16 | CPS1 | 15897806, 175068, 2893372, 3886433, 4347313, 7248316 Closed in the default model.
MAR08654 | 2 ATP + HCO3- + NH3 -> 2 ADP + carbamoyl-phosphate + H+ + Pi | mitochondria | 6.3.4.16 | CPS1 | - Closed in the default model.
MAR03892 | glutamine + H2O -> glutamate + H+ + NH3 | mitochondria | 3.5.1.2, 3.5.1.38 | GLS | 11015561, 11130979, 17267261, 6704422
MAR04118 | GSSG + H+ + NADPH -> 2 GSH + NADP+ | cytosol | 1.8.1.7 | GSR | 10708558, 10781871, 1154381, 12821209, 237922, 3003504, 31912, 4380255, 6170346, 8981046, 9621574
MAR06969 | H2O + N-acetyl-L-asparagine -> acetate + asparagine | cytosol | 3.5.1.15 | ASPA or ACY3 | 10837925, 8252036 Closed in the default model.
MAR04172 | asparagine + H2O -> aspartate + H+ + NH3 | cytosol | 3.5.1.1, 3.5.1.38 | ASRGL1 or ASPG | 4311065, 4894450 Closed in the default model.
MAR03811 | aspartate + ATP + citrulline -> AMP + argininosuccinate + H+ + PPi | cytosol | 6.3.4.5 | ASS1 | 12055339, 518841, 6194510, 650761, 652976, 7776957 Closed in the default model.
MAR03813 | arginine + fumarate <-> argininosuccinate | cytosol | 4.3.2.1 | ASL or CRCP | 11092456, 12055339
MAR03829 | AKG + aspartate -> glutamate + OAA | cytosol | 2.6.1.1 | GOT1 or GOT1L1 | 3207426, 7499788, 7719646 Closed in the default model.
MAR03890 | ATP + glutamate + NH3 -> ADP + glutamine + Pi | cytosol | 6.3.1.2 | GLUL or LGSN | 11080211, 1356223, 14583610, 16213501, 7595668, 8838581, 9053810 Closed in the default model.
MAR09802 | glutamine + H2O -> glutamate + H+ + NH3 | cytosol | 3.5.1.2, 3.5.1.38 | GLS2 | 11015561, 11130979, 17267261, 6704422 Closed in the default model.
MAR03899 | AKG + alanine <-> glutamate + pyruvate | cytosol | 2.6.1.2 | GPT | 15663181, 2088925, 454616
MAR04690 | glutamate + H+ -> 4-aminobutyrate + CO2 | cytosol | 4.1.1.15 | GAD1 or GAD2 | - Closed in the default model.
MAR06970 | (S)-2-aminobutanoate + AKG <-> 2-oxobutyrate + glutamate | cytosol | 2.6.1.2 | GPT | 6820415
MAR04196 | glutamine + pyruvate -> 2-oxoglutaramate + alanine | cytosol | 2.6.1.15, 2.6.1.63 | KYAT1 | 12850267, 1296212, 3003500, 4762917, 4797019, 4822504, 5059882
MAR04114 | 2-oxoglutaramate + H2O -> AKG + H+ + NH3 | cytosol | 3.5.1.3 | NIT2 | 3003502, 319948, 4436326, 5114531, 894284
MAR07642 | D-alanine <-> alanine | cytosol | - | PLPBP | -
MAR03903 | aspartate + ATP + glutamine + H2O -> AMP + asparagine + glutamate + H+ + PPi | cytosol | 6.3.5.4 | ASNS | 4216348 Closed in the default model.
MAR03831 | aspartate -> fumarate + H+ + NH3 | cytosol | 4.3.1.1 | FH | -
MAR07641 | D-aspartate + H2O + O2 -> H+ + H2O2 + NH3 + OAA | peroxisome | 1.4.3.1 | DDO | -
MAR08628 | H2O + N-acetyl-L-aspartate -> acetate + aspartate | cytosol | 3.5.1.15 | ASPA or ACY3 | - Closed in the default model.

Genes: GLUD1, GLUD2, ASS1, ASL, CRCP, ALDH4A1, GOT2, GOT1, GOT1L1, FH, ASRGL1, ASPG, GSR, CPS1, GLUL, LGSN, GLS, GLS2, GPT, ASNS, GPT2, NIT2, KYAT1, AADAT, KYAT3, LDHA, GAD1, GAD2, ABAT, TAT, ASPA, ACY3, DDO, PLPBP, ASPNAT, ALDH5A1, KIAA0319

Subsystem: Alanine, aspartate and glutamate metabolism